One subsystem of Model Exported from COBRA Toolbox (emilpaulitz/PCM), a genome-scale metabolic model of an organism or community that the file does not name: 5926 reactions and 125 genes (part 53 of 223).

reaction | equation | compartment | EC | gene rule | PMID
photosystem II | 2 H2O, water [chloroplast] + 4 H+, proton [chloroplast] + 4 Photon [chloroplast] + 2 Plastoquinone-9 [chloroplast] + 0.00847227 prot_G00024 [chloroplast] + 0.00585607 prot_G00137 [chloroplast] + 0.00852701 prot_G00232 [chloroplast] + 0.0043989 prot_G00284 [chloroplast] + 0.00411388 prot_G00503 [chloroplast] + 0.00354605 prot_G00579 [chloroplast] + 0.00334461 prot_G00816 [chloroplast] + 0.00747528 prot_G01199 [chloroplast] + 0.0106338 prot_G01365 [chloroplast] + 0.0118793 prot_G01575 [chloroplast] + 0.0033811 prot_G01684 [chloroplast] + 0.0170967 prot_G01717 [chloroplast] + 0.014829 prot_G01779 [chloroplast] + 0.0144323 prot_P56761 [chloroplast] + 0.00342562 prot_P56779 [chloroplast] + 0.00150243 prot_P56781 [chloroplast] + 0.0025454 prot_P56782 [chloroplast] + 0.00239724 prot_P56790 [chloroplast] + 0.00163125 prot_P60129 [chloroplast] + 0.00139477 prot_P61839 [chloroplast] + 0.00161446 prot_P62095 [chloroplast] + 0.00152104 prot_P62100 [chloroplast] + 0.00138054 prot_P62109 [chloroplast] + 0.00172321 prot_P62113 [chloroplast] => O2, oxygen [chloroplast] + 4 H+, proton [thylakoidLumen] + 2 Plastoquinol-9 [chloroplast] | several | 1.10.3.9 | ATTanz_1_CG10110 and ATTanz_1_CG10430 and ATTanz_1_CG11150 and ATTanz_1_CG11570 and ATTanz_1_1G15490 and ATTanz_1_1G42390 and ATTanz_1_1G59910 and ATTanz_1_1G70640 and ATTanz_1_2G14190 and ATTanz_1_2G29960 and ATTanz_1_3G30260 and ATTanz_1_4G14150 and ATTanz_1_5G66040 and AtCg00070 and AtCg00080 and AtCg00220 and AtCg00270 and AtCg00300 and AtCg00550 and AtCg00560 and AtCg00570 and AtCg00580 and AtCg00690 and AtCg00700 | -
photosystem II | 2 H2O, water [chloroplast] + 4 H+, proton [chloroplast] + 4 Photon [chloroplast] + 2 Plastoquinone-9 [chloroplast] + 0.00847227 prot_G00024 [chloroplast] + 0.00585607 prot_G00137 [chloroplast] + 0.00852701 prot_G00232 [chloroplast] + 0.0043989 prot_G00284 [chloroplast] + 0.00411388 prot_G00503 [chloroplast] + 0.00354605 prot_G00579 [chloroplast] + 0.00334461 prot_G00816 [chloroplast] + 0.00747528 prot_G01199 [chloroplast] + 0.0106338 prot_G01365 [chloroplast] + 0.0266649 prot_G01619 [chloroplast] + 0.0033811 prot_G01684 [chloroplast] + 0.0170967 prot_G01717 [chloroplast] + 0.0118793 prot_G01726 [chloroplast] + 0.0144323 prot_P56761 [chloroplast] + 0.00342562 prot_P56779 [chloroplast] + 0.00150243 prot_P56781 [chloroplast] + 0.0025454 prot_P56782 [chloroplast] + 0.00239724 prot_P56790 [chloroplast] + 0.00163125 prot_P60129 [chloroplast] + 0.00139477 prot_P61839 [chloroplast] + 0.00161446 prot_P62095 [chloroplast] + 0.00152104 prot_P62100 [chloroplast] + 0.00138054 prot_P62109 [chloroplast] + 0.00172321 prot_P62113 [chloroplast] => O2, oxygen [chloroplast] + 4 H+, proton [thylakoidLumen] + 2 Plastoquinol-9 [chloroplast] | several | 1.10.3.9 | ATTanz_1_CG10040 and ATTanz_1_CG10500 and ATTanz_1_CG11150 and ATTanz_1_CG11570 and ATTanz_1_1G15490 and ATTanz_1_1G42390 and ATTanz_1_1G59910 and ATTanz_1_1G70640 and ATTanz_1_2G14190 and ATTanz_1_2G29960 and ATTanz_1_3G30260 and ATTanz_1_4G14150 and ATTanz_1_5G66040 and AtCg00070 and AtCg00080 and AtCg00220 and AtCg00270 and AtCg00300 and AtCg00550 and AtCg00560 and AtCg00570 and AtCg00580 and AtCg00690 and AtCg00700 | -
photosystem II | 2 H2O, water [chloroplast] + 4 H+, proton [chloroplast] + 4 Photon [chloroplast] + 2 Plastoquinone-9 [chloroplast] + 0.00847227 prot_G00024 [chloroplast] + 0.00585607 prot_G00137 [chloroplast] + 0.00852701 prot_G00232 [chloroplast] + 0.0043989 prot_G00284 [chloroplast] + 0.00411388 prot_G00503 [chloroplast] + 0.00354605 prot_G00579 [chloroplast] + 0.00334461 prot_G00816 [chloroplast] + 0.00747528 prot_G01199 [chloroplast] + 0.0106338 prot_G01365 [chloroplast] + 0.0162694 prot_G01576 [chloroplast] + 0.0106965 prot_G01588 [chloroplast] + 0.0033811 prot_G01684 [chloroplast] + 0.0266649 prot_G01696 [chloroplast] + 0.0144323 prot_P56761 [chloroplast] + 0.00342562 prot_P56779 [chloroplast] + 0.00150243 prot_P56781 [chloroplast] + 0.0025454 prot_P56782 [chloroplast] + 0.00239724 prot_P56790 [chloroplast] + 0.00163125 prot_P60129 [chloroplast] + 0.00139477 prot_P61839 [chloroplast] + 0.00161446 prot_P62095 [chloroplast] + 0.00152104 prot_P62100 [chloroplast] + 0.00138054 prot_P62109 [chloroplast] + 0.00172321 prot_P62113 [chloroplast] => O2, oxygen [chloroplast] + 4 H+, proton [thylakoidLumen] + 2 Plastoquinol-9 [chloroplast] | several | 1.10.3.9 | ATTanz_1_CG10360 and ATTanz_1_CG10590 and ATTanz_1_CG10730 and ATTanz_1_CG11570 and ATTanz_1_1G15490 and ATTanz_1_1G42390 and ATTanz_1_1G59910 and ATTanz_1_1G70640 and ATTanz_1_2G14190 and ATTanz_1_2G29960 and ATTanz_1_3G30260 and ATTanz_1_4G14150 and ATTanz_1_5G66040 and AtCg00070 and AtCg00080 and AtCg00220 and AtCg00270 and AtCg00300 and AtCg00550 and AtCg00560 and AtCg00570 and AtCg00580 and AtCg00690 and AtCg00700 | -
photosystem II | 2 H2O, water [chloroplast] + 4 H+, proton [chloroplast] + 4 Photon [chloroplast] + 2 Plastoquinone-9 [chloroplast] + 0.00847227 prot_G00024 [chloroplast] + 0.00585607 prot_G00137 [chloroplast] + 0.00852701 prot_G00232 [chloroplast] + 0.0043989 prot_G00284 [chloroplast] + 0.00411388 prot_G00503 [chloroplast] + 0.00354605 prot_G00579 [chloroplast] + 0.00334461 prot_G00816 [chloroplast] + 0.00747528 prot_G01199 [chloroplast] + 0.0106338 prot_G01365 [chloroplast] + 0.0106965 prot_G01588 [chloroplast] + 0.0266649 prot_G01619 [chloroplast] + 0.0033811 prot_G01636 [chloroplast] + 0.0167511 prot_G01767 [chloroplast] + 0.0144323 prot_P56761 [chloroplast] + 0.00342562 prot_P56779 [chloroplast] + 0.00150243 prot_P56781 [chloroplast] + 0.0025454 prot_P56782 [chloroplast] + 0.00239724 prot_P56790 [chloroplast] + 0.00163125 prot_P60129 [chloroplast] + 0.00139477 prot_P61839 [chloroplast] + 0.00161446 prot_P62095 [chloroplast] + 0.00152104 prot_P62100 [chloroplast] + 0.00138054 prot_P62109 [chloroplast] + 0.00172321 prot_P62113 [chloroplast] => O2, oxygen [chloroplast] + 4 H+, proton [thylakoidLumen] + 2 Plastoquinol-9 [chloroplast] | several | 1.10.3.9 | ATTanz_1_CG10360 and ATTanz_1_CG10500 and ATTanz_1_CG11040 and ATTanz_1_CG11350 and ATTanz_1_1G15490 and ATTanz_1_1G42390 and ATTanz_1_1G59910 and ATTanz_1_1G70640 and ATTanz_1_2G14190 and ATTanz_1_2G29960 and ATTanz_1_3G30260 and ATTanz_1_4G14150 and ATTanz_1_5G66040 and AtCg00070 and AtCg00080 and AtCg00220 and AtCg00270 and AtCg00300 and AtCg00550 and AtCg00560 and AtCg00570 and AtCg00580 and AtCg00690 and AtCg00700 | -
photosystem II | 2 H2O, water [chloroplast] + 4 H+, proton [chloroplast] + 4 Photon [chloroplast] + 2 Plastoquinone-9 [chloroplast] + 0.00847227 prot_G00024 [chloroplast] + 0.00585607 prot_G00137 [chloroplast] + 0.00852701 prot_G00232 [chloroplast] + 0.0043989 prot_G00284 [chloroplast] + 0.00411388 prot_G00503 [chloroplast] + 0.00354605 prot_G00579 [chloroplast] + 0.00334461 prot_G00816 [chloroplast] + 0.00747528 prot_G01199 [chloroplast] + 0.0106338 prot_G01365 [chloroplast] + 0.0106965 prot_G01588 [chloroplast] + 0.0170967 prot_G01601 [chloroplast] + 0.0266649 prot_G01619 [chloroplast] + 0.0033811 prot_G01765 [chloroplast] + 0.0144323 prot_P56761 [chloroplast] + 0.00342562 prot_P56779 [chloroplast] + 0.00150243 prot_P56781 [chloroplast] + 0.0025454 prot_P56782 [chloroplast] + 0.00239724 prot_P56790 [chloroplast] + 0.00163125 prot_P60129 [chloroplast] + 0.00139477 prot_P61839 [chloroplast] + 0.00161446 prot_P62095 [chloroplast] + 0.00152104 prot_P62100 [chloroplast] + 0.00138054 prot_P62109 [chloroplast] + 0.00172321 prot_P62113 [chloroplast] => O2, oxygen [chloroplast] + 4 H+, proton [thylakoidLumen] + 2 Plastoquinol-9 [chloroplast] | several | 1.10.3.9 | ATTanz_1_CG10360 and ATTanz_1_CG10500 and ATTanz_1_CG11030 and ATTanz_1_CG11360 and ATTanz_1_1G15490 and ATTanz_1_1G42390 and ATTanz_1_1G59910 and ATTanz_1_1G70640 and ATTanz_1_2G14190 and ATTanz_1_2G29960 and ATTanz_1_3G30260 and ATTanz_1_4G14150 and ATTanz_1_5G66040 and AtCg00070 and AtCg00080 and AtCg00220 and AtCg00270 and AtCg00300 and AtCg00550 and AtCg00560 and AtCg00570 and AtCg00580 and AtCg00690 and AtCg00700 | -
photosystem II | 2 H2O, water [chloroplast] + 4 H+, proton [chloroplast] + 4 Photon [chloroplast] + 2 Plastoquinone-9 [chloroplast] + 0.00847227 prot_G00024 [chloroplast] + 0.00585607 prot_G00137 [chloroplast] + 0.00852701 prot_G00232 [chloroplast] + 0.0043989 prot_G00284 [chloroplast] + 0.00411388 prot_G00503 [chloroplast] + 0.00354605 prot_G00579 [chloroplast] + 0.00334461 prot_G00816 [chloroplast] + 0.00747528 prot_G01199 [chloroplast] + 0.0106338 prot_G01365 [chloroplast] + 0.0033811 prot_G01568 [chloroplast] + 0.0106965 prot_G01588 [chloroplast] + 0.0266649 prot_G01619 [chloroplast] + 0.0170967 prot_G01731 [chloroplast] + 0.0144323 prot_P56761 [chloroplast] + 0.00342562 prot_P56779 [chloroplast] + 0.00150243 prot_P56781 [chloroplast] + 0.0025454 prot_P56782 [chloroplast] + 0.00239724 prot_P56790 [chloroplast] + 0.00163125 prot_P60129 [chloroplast] + 0.00139477 prot_P61839 [chloroplast] + 0.00161446 prot_P62095 [chloroplast] + 0.00152104 prot_P62100 [chloroplast] + 0.00138054 prot_P62109 [chloroplast] + 0.00172321 prot_P62113 [chloroplast] => O2, oxygen [chloroplast] + 4 H+, proton [thylakoidLumen] + 2 Plastoquinol-9 [chloroplast] | several | 1.10.3.9 | ATTanz_1_CG10360 and ATTanz_1_CG10500 and ATTanz_1_CG10940 and ATTanz_1_CG11450 and ATTanz_1_1G15490 and ATTanz_1_1G42390 and ATTanz_1_1G59910 and ATTanz_1_1G70640 and ATTanz_1_2G14190 and ATTanz_1_2G29960 and ATTanz_1_3G30260 and ATTanz_1_4G14150 and ATTanz_1_5G66040 and AtCg00070 and AtCg00080 and AtCg00220 and AtCg00270 and AtCg00300 and AtCg00550 and AtCg00560 and AtCg00570 and AtCg00580 and AtCg00690 and AtCg00700 | -
photosystem II | 2 H2O, water [chloroplast] + 4 H+, proton [chloroplast] + 4 Photon [chloroplast] + 2 Plastoquinone-9 [chloroplast] + 0.00847227 prot_G00024 [chloroplast] + 0.00585607 prot_G00137 [chloroplast] + 0.00852701 prot_G00232 [chloroplast] + 0.0043989 prot_G00284 [chloroplast] + 0.00411388 prot_G00503 [chloroplast] + 0.00354605 prot_G00579 [chloroplast] + 0.00334461 prot_G00816 [chloroplast] + 0.00747528 prot_G01199 [chloroplast] + 0.0106338 prot_G01365 [chloroplast] + 0.0106965 prot_G01588 [chloroplast] + 0.0266649 prot_G01619 [chloroplast] + 0.0170967 prot_G01639 [chloroplast] + 0.0033811 prot_G01722 [chloroplast] + 0.0144323 prot_P56761 [chloroplast] + 0.00342562 prot_P56779 [chloroplast] + 0.00150243 prot_P56781 [chloroplast] + 0.0025454 prot_P56782 [chloroplast] + 0.00239724 prot_P56790 [chloroplast] + 0.00163125 prot_P60129 [chloroplast] + 0.00139477 prot_P61839 [chloroplast] + 0.00161446 prot_P62095 [chloroplast] + 0.00152104 prot_P62100 [chloroplast] + 0.00138054 prot_P62109 [chloroplast] + 0.00172321 prot_P62113 [chloroplast] => O2, oxygen [chloroplast] + 4 H+, proton [thylakoidLumen] + 2 Plastoquinol-9 [chloroplast] | several | 1.10.3.9 | ATTanz_1_CG10360 and ATTanz_1_CG10500 and ATTanz_1_CG10930 and ATTanz_1_CG11460 and ATTanz_1_1G15490 and ATTanz_1_1G42390 and ATTanz_1_1G59910 and ATTanz_1_1G70640 and ATTanz_1_2G14190 and ATTanz_1_2G29960 and ATTanz_1_3G30260 and ATTanz_1_4G14150 and ATTanz_1_5G66040 and AtCg00070 and AtCg00080 and AtCg00220 and AtCg00270 and AtCg00300 and AtCg00550 and AtCg00560 and AtCg00570 and AtCg00580 and AtCg00690 and AtCg00700 | -
photosystem II | 2 H2O, water [chloroplast] + 4 H+, proton [chloroplast] + 4 Photon [chloroplast] + 2 Plastoquinone-9 [chloroplast] + 0.00847227 prot_G00024 [chloroplast] + 0.00585607 prot_G00137 [chloroplast] + 0.00852701 prot_G00232 [chloroplast] + 0.0043989 prot_G00284 [chloroplast] + 0.00411388 prot_G00503 [chloroplast] + 0.00354605 prot_G00579 [chloroplast] + 0.00334461 prot_G00816 [chloroplast] + 0.00721216 prot_G01079 [chloroplast] + 0.0106338 prot_G01365 [chloroplast] + 0.0033811 prot_G01722 [chloroplast] + 0.0170967 prot_G01731 [chloroplast] + 0.0118793 prot_G01761 [chloroplast] + 0.014829 prot_G01779 [chloroplast] + 0.0144323 prot_P56761 [chloroplast] + 0.00342562 prot_P56779 [chloroplast] + 0.00150243 prot_P56781 [chloroplast] + 0.0025454 prot_P56782 [chloroplast] + 0.00239724 prot_P56790 [chloroplast] + 0.00163125 prot_P60129 [chloroplast] + 0.00139477 prot_P61839 [chloroplast] + 0.00161446 prot_P62095 [chloroplast] + 0.00152104 prot_P62100 [chloroplast] + 0.00138054 prot_P62109 [chloroplast] + 0.00172321 prot_P62113 [chloroplast] => O2, oxygen [chloroplast] + 4 H+, proton [thylakoidLumen] + 2 Plastoquinol-9 [chloroplast] | several | 1.10.3.9 | ATTanz_1_CG10430 and ATTanz_1_CG11450 and ATTanz_1_CG11460 and ATTanz_1_CG12230 and ATTanz_1_1G15490 and ATTanz_1_1G42390 and ATTanz_1_1G59910 and ATTanz_1_1G70640 and ATTanz_1_2G14190 and ATTanz_1_2G29960 and ATTanz_1_3G30260 and ATTanz_1_4G28350 and ATTanz_1_5G66040 and AtCg00070 and AtCg00080 and AtCg00220 and AtCg00270 and AtCg00300 and AtCg00550 and AtCg00560 and AtCg00570 and AtCg00580 and AtCg00690 and AtCg00700 | -
photosystem II | 2 H2O, water [chloroplast] + 4 H+, proton [chloroplast] + 4 Photon [chloroplast] + 2 Plastoquinone-9 [chloroplast] + 0.00847227 prot_G00024 [chloroplast] + 0.00585607 prot_G00137 [chloroplast] + 0.00852701 prot_G00232 [chloroplast] + 0.0043989 prot_G00284 [chloroplast] + 0.00411388 prot_G00503 [chloroplast] + 0.00354605 prot_G00579 [chloroplast] + 0.00334461 prot_G00816 [chloroplast] + 0.00721216 prot_G01079 [chloroplast] + 0.0106338 prot_G01365 [chloroplast] + 0.0162694 prot_G01576 [chloroplast] + 0.0118793 prot_G01761 [chloroplast] + 0.0033811 prot_G01765 [chloroplast] + 0.014829 prot_G01779 [chloroplast] + 0.0144323 prot_P56761 [chloroplast] + 0.00342562 prot_P56779 [chloroplast] + 0.00150243 prot_P56781 [chloroplast] + 0.0025454 prot_P56782 [chloroplast] + 0.00239724 prot_P56790 [chloroplast] + 0.00163125 prot_P60129 [chloroplast] + 0.00139477 prot_P61839 [chloroplast] + 0.00161446 prot_P62095 [chloroplast] + 0.00152104 prot_P62100 [chloroplast] + 0.00138054 prot_P62109 [chloroplast] + 0.00172321 prot_P62113 [chloroplast] => O2, oxygen [chloroplast] + 4 H+, proton [thylakoidLumen] + 2 Plastoquinol-9 [chloroplast] | several | 1.10.3.9 | ATTanz_1_CG10430 and ATTanz_1_CG10730 and ATTanz_1_CG11360 and ATTanz_1_CG12230 and ATTanz_1_1G15490 and ATTanz_1_1G42390 and ATTanz_1_1G59910 and ATTanz_1_1G70640 and ATTanz_1_2G14190 and ATTanz_1_2G29960 and ATTanz_1_3G30260 and ATTanz_1_4G28350 and ATTanz_1_5G66040 and AtCg00070 and AtCg00080 and AtCg00220 and AtCg00270 and AtCg00300 and AtCg00550 and AtCg00560 and AtCg00570 and AtCg00580 and AtCg00690 and AtCg00700 | -
photosystem II | 2 H2O, water [chloroplast] + 4 H+, proton [chloroplast] + 4 Photon [chloroplast] + 2 Plastoquinone-9 [chloroplast] + 0.00847227 prot_G00024 [chloroplast] + 0.00585607 prot_G00137 [chloroplast] + 0.00852701 prot_G00232 [chloroplast] + 0.0043989 prot_G00284 [chloroplast] + 0.00411388 prot_G00503 [chloroplast] + 0.00354605 prot_G00579 [chloroplast] + 0.00334461 prot_G00816 [chloroplast] + 0.00747528 prot_G01199 [chloroplast] + 0.0106338 prot_G01365 [chloroplast] + 0.0118793 prot_G01589 [chloroplast] + 0.0170967 prot_G01673 [chloroplast] + 0.0266649 prot_G01698 [chloroplast] + 0.0033811 prot_G01740 [chloroplast] + 0.0144323 prot_P56761 [chloroplast] + 0.00342562 prot_P56779 [chloroplast] + 0.00150243 prot_P56781 [chloroplast] + 0.0025454 prot_P56782 [chloroplast] + 0.00239724 prot_P56790 [chloroplast] + 0.00163125 prot_P60129 [chloroplast] + 0.00139477 prot_P61839 [chloroplast] + 0.00161446 prot_P62095 [chloroplast] + 0.00152104 prot_P62100 [chloroplast] + 0.00138054 prot_P62109 [chloroplast] + 0.00172321 prot_P62113 [chloroplast] => O2, oxygen [chloroplast] + 4 H+, proton [thylakoidLumen] + 2 Plastoquinol-9 [chloroplast] | several | 1.10.3.9 | ATTanz_1_CG10300 and ATTanz_1_CG10540 and ATTanz_1_CG11160 and ATTanz_1_CG11250 and ATTanz_1_1G15490 and ATTanz_1_1G42390 and ATTanz_1_1G59910 and ATTanz_1_1G70640 and ATTanz_1_2G14190 and ATTanz_1_2G29960 and ATTanz_1_3G30260 and ATTanz_1_4G14150 and ATTanz_1_5G66040 and AtCg00070 and AtCg00080 and AtCg00220 and AtCg00270 and AtCg00300 and AtCg00550 and AtCg00560 and AtCg00570 and AtCg00580 and AtCg00690 and AtCg00700 | -
photosystem II | 2 H2O, water [chloroplast] + 4 H+, proton [chloroplast] + 4 Photon [chloroplast] + 2 Plastoquinone-9 [chloroplast] + 0.00847227 prot_G00024 [chloroplast] + 0.00585607 prot_G00137 [chloroplast] + 0.00852701 prot_G00232 [chloroplast] + 0.0043989 prot_G00284 [chloroplast] + 0.00411388 prot_G00503 [chloroplast] + 0.00354605 prot_G00579 [chloroplast] + 0.00334461 prot_G00816 [chloroplast] + 0.00747528 prot_G01199 [chloroplast] + 0.0106338 prot_G01365 [chloroplast] + 0.0118793 prot_G01589 [chloroplast] + 0.0033811 prot_G01664 [chloroplast] + 0.0266649 prot_G01698 [chloroplast] + 0.0170967 prot_G01717 [chloroplast] + 0.0144323 prot_P56761 [chloroplast] + 0.00342562 prot_P56779 [chloroplast] + 0.00150243 prot_P56781 [chloroplast] + 0.0025454 prot_P56782 [chloroplast] + 0.00239724 prot_P56790 [chloroplast] + 0.00163125 prot_P60129 [chloroplast] + 0.00139477 prot_P61839 [chloroplast] + 0.00161446 prot_P62095 [chloroplast] + 0.00152104 prot_P62100 [chloroplast] + 0.00138054 prot_P62109 [chloroplast] + 0.00172321 prot_P62113 [chloroplast] => O2, oxygen [chloroplast] + 4 H+, proton [thylakoidLumen] + 2 Plastoquinol-9 [chloroplast] | several | 1.10.3.9 | ATTanz_1_CG10300 and ATTanz_1_CG10540 and ATTanz_1_CG11150 and ATTanz_1_CG11260 and ATTanz_1_1G15490 and ATTanz_1_1G42390 and ATTanz_1_1G59910 and ATTanz_1_1G70640 and ATTanz_1_2G14190 and ATTanz_1_2G29960 and ATTanz_1_3G30260 and ATTanz_1_4G14150 and ATTanz_1_5G66040 and AtCg00070 and AtCg00080 and AtCg00220 and AtCg00270 and AtCg00300 and AtCg00550 and AtCg00560 and AtCg00570 and AtCg00580 and AtCg00690 and AtCg00700 | -
photosystem II | 2 H2O, water [chloroplast] + 4 H+, proton [chloroplast] + 4 Photon [chloroplast] + 2 Plastoquinone-9 [chloroplast] + 0.00847227 prot_G00024 [chloroplast] + 0.00585607 prot_G00137 [chloroplast] + 0.00852701 prot_G00232 [chloroplast] + 0.0043989 prot_G00284 [chloroplast] + 0.00411388 prot_G00503 [chloroplast] + 0.00354605 prot_G00579 [chloroplast] + 0.00334461 prot_G00816 [chloroplast] + 0.00747528 prot_G01199 [chloroplast] + 0.0106338 prot_G01365 [chloroplast] + 0.0118793 prot_G01575 [chloroplast] + 0.0170967 prot_G01601 [chloroplast] + 0.0033811 prot_G01684 [chloroplast] + 0.0266649 prot_G01698 [chloroplast] + 0.0144323 prot_P56761 [chloroplast] + 0.00342562 prot_P56779 [chloroplast] + 0.00150243 prot_P56781 [chloroplast] + 0.0025454 prot_P56782 [chloroplast] + 0.00239724 prot_P56790 [chloroplast] + 0.00163125 prot_P60129 [chloroplast] + 0.00139477 prot_P61839 [chloroplast] + 0.00161446 prot_P62095 [chloroplast] + 0.00152104 prot_P62100 [chloroplast] + 0.00138054 prot_P62109 [chloroplast] + 0.00172321 prot_P62113 [chloroplast] => O2, oxygen [chloroplast] + 4 H+, proton [thylakoidLumen] + 2 Plastoquinol-9 [chloroplast] | several | 1.10.3.9 | ATTanz_1_CG10110 and ATTanz_1_CG10540 and ATTanz_1_CG11030 and ATTanz_1_CG11570 and ATTanz_1_1G15490 and ATTanz_1_1G42390 and ATTanz_1_1G59910 and ATTanz_1_1G70640 and ATTanz_1_2G14190 and ATTanz_1_2G29960 and ATTanz_1_3G30260 and ATTanz_1_4G14150 and ATTanz_1_5G66040 and AtCg00070 and AtCg00080 and AtCg00220 and AtCg00270 and AtCg00300 and AtCg00550 and AtCg00560 and AtCg00570 and AtCg00580 and AtCg00690 and AtCg00700 | -
photosystem II | 2 H2O, water [chloroplast] + 4 H+, proton [chloroplast] + 4 Photon [chloroplast] + 2 Plastoquinone-9 [chloroplast] + 0.00847227 prot_G00024 [chloroplast] + 0.00585607 prot_G00137 [chloroplast] + 0.00852701 prot_G00232 [chloroplast] + 0.0043989 prot_G00284 [chloroplast] + 0.00411388 prot_G00503 [chloroplast] + 0.00354605 prot_G00579 [chloroplast] + 0.00334461 prot_G00816 [chloroplast] + 0.00747528 prot_G01199 [chloroplast] + 0.0106338 prot_G01365 [chloroplast] + 0.0118793 prot_G01575 [chloroplast] + 0.0033811 prot_G01765 [chloroplast] + 0.0167511 prot_G01767 [chloroplast] + 0.014829 prot_G01779 [chloroplast] + 0.0144323 prot_P56761 [chloroplast] + 0.00342562 prot_P56779 [chloroplast] + 0.00150243 prot_P56781 [chloroplast] + 0.0025454 prot_P56782 [chloroplast] + 0.00239724 prot_P56790 [chloroplast] + 0.00163125 prot_P60129 [chloroplast] + 0.00139477 prot_P61839 [chloroplast] + 0.00161446 prot_P62095 [chloroplast] + 0.00152104 prot_P62100 [chloroplast] + 0.00138054 prot_P62109 [chloroplast] + 0.00172321 prot_P62113 [chloroplast] => O2, oxygen [chloroplast] + 4 H+, proton [thylakoidLumen] + 2 Plastoquinol-9 [chloroplast] | several | 1.10.3.9 | ATTanz_1_CG10110 and ATTanz_1_CG10430 and ATTanz_1_CG11350 and ATTanz_1_CG11360 and ATTanz_1_1G15490 and ATTanz_1_1G42390 and ATTanz_1_1G59910 and ATTanz_1_1G70640 and ATTanz_1_2G14190 and ATTanz_1_2G29960 and ATTanz_1_3G30260 and ATTanz_1_4G14150 and ATTanz_1_5G66040 and AtCg00070 and AtCg00080 and AtCg00220 and AtCg00270 and AtCg00300 and AtCg00550 and AtCg00560 and AtCg00570 and AtCg00580 and AtCg00690 and AtCg00700 | -
photosystem II | 2 H2O, water [chloroplast] + 4 H+, proton [chloroplast] + 4 Photon [chloroplast] + 2 Plastoquinone-9 [chloroplast] + 0.00847227 prot_G00024 [chloroplast] + 0.00585607 prot_G00137 [chloroplast] + 0.00852701 prot_G00232 [chloroplast] + 0.0043989 prot_G00284 [chloroplast] + 0.00411388 prot_G00503 [chloroplast] + 0.00354605 prot_G00579 [chloroplast] + 0.00334461 prot_G00816 [chloroplast] + 0.00747528 prot_G01199 [chloroplast] + 0.0106338 prot_G01365 [chloroplast] + 0.0118793 prot_G01575 [chloroplast] + 0.0033811 prot_G01664 [chloroplast] + 0.0170967 prot_G01731 [chloroplast] + 0.014829 prot_G01779 [chloroplast] + 0.0144323 prot_P56761 [chloroplast] + 0.00342562 prot_P56779 [chloroplast] + 0.00150243 prot_P56781 [chloroplast] + 0.0025454 prot_P56782 [chloroplast] + 0.00239724 prot_P56790 [chloroplast] + 0.00163125 prot_P60129 [chloroplast] + 0.00139477 prot_P61839 [chloroplast] + 0.00161446 prot_P62095 [chloroplast] + 0.00152104 prot_P62100 [chloroplast] + 0.00138054 prot_P62109 [chloroplast] + 0.00172321 prot_P62113 [chloroplast] => O2, oxygen [chloroplast] + 4 H+, proton [thylakoidLumen] + 2 Plastoquinol-9 [chloroplast] | several | 1.10.3.9 | ATTanz_1_CG10110 and ATTanz_1_CG10430 and ATTanz_1_CG11260 and ATTanz_1_CG11450 and ATTanz_1_1G15490 and ATTanz_1_1G42390 and ATTanz_1_1G59910 and ATTanz_1_1G70640 and ATTanz_1_2G14190 and ATTanz_1_2G29960 and ATTanz_1_3G30260 and ATTanz_1_4G14150 and ATTanz_1_5G66040 and AtCg00070 and AtCg00080 and AtCg00220 and AtCg00270 and AtCg00300 and AtCg00550 and AtCg00560 and AtCg00570 and AtCg00580 and AtCg00690 and AtCg00700 | -
photosystem II | 2 H2O, water [chloroplast] + 4 H+, proton [chloroplast] + 4 Photon [chloroplast] + 2 Plastoquinone-9 [chloroplast] + 0.00847227 prot_G00024 [chloroplast] + 0.00585607 prot_G00137 [chloroplast] + 0.00852701 prot_G00232 [chloroplast] + 0.0043989 prot_G00284 [chloroplast] + 0.00411388 prot_G00503 [chloroplast] + 0.00354605 prot_G00579 [chloroplast] + 0.00334461 prot_G00816 [chloroplast] + 0.00747528 prot_G01199 [chloroplast] + 0.0106338 prot_G01365 [chloroplast] + 0.0118793 prot_G01575 [chloroplast] + 0.0170967 prot_G01673 [chloroplast] + 0.0033811 prot_G01722 [chloroplast] + 0.014829 prot_G01779 [chloroplast] + 0.0144323 prot_P56761 [chloroplast] + 0.00342562 prot_P56779 [chloroplast] + 0.00150243 prot_P56781 [chloroplast] + 0.0025454 prot_P56782 [chloroplast] + 0.00239724 prot_P56790 [chloroplast] + 0.00163125 prot_P60129 [chloroplast] + 0.00139477 prot_P61839 [chloroplast] + 0.00161446 prot_P62095 [chloroplast] + 0.00152104 prot_P62100 [chloroplast] + 0.00138054 prot_P62109 [chloroplast] + 0.00172321 prot_P62113 [chloroplast] => O2, oxygen [chloroplast] + 4 H+, proton [thylakoidLumen] + 2 Plastoquinol-9 [chloroplast] | several | 1.10.3.9 | ATTanz_1_CG10110 and ATTanz_1_CG10430 and ATTanz_1_CG11250 and ATTanz_1_CG11460 and ATTanz_1_1G15490 and ATTanz_1_1G42390 and ATTanz_1_1G59910 and ATTanz_1_1G70640 and ATTanz_1_2G14190 and ATTanz_1_2G29960 and ATTanz_1_3G30260 and ATTanz_1_4G14150 and ATTanz_1_5G66040 and AtCg00070 and AtCg00080 and AtCg00220 and AtCg00270 and AtCg00300 and AtCg00550 and AtCg00560 and AtCg00570 and AtCg00580 and AtCg00690 and AtCg00700 | -
photosystem II | 2 H2O, water [chloroplast] + 4 H+, proton [chloroplast] + 4 Photon [chloroplast] + 2 Plastoquinone-9 [chloroplast] + 0.00847227 prot_G00024 [chloroplast] + 0.00585607 prot_G00137 [chloroplast] + 0.00852701 prot_G00232 [chloroplast] + 0.0043989 prot_G00284 [chloroplast] + 0.00411388 prot_G00503 [chloroplast] + 0.00354605 prot_G00579 [chloroplast] + 0.00334461 prot_G00816 [chloroplast] + 0.00747528 prot_G01199 [chloroplast] + 0.0106338 prot_G01365 [chloroplast] + 0.0266649 prot_G01619 [chloroplast] + 0.0118793 prot_G01726 [chloroplast] + 0.0033811 prot_G01765 [chloroplast] + 0.0167511 prot_G01767 [chloroplast] + 0.0144323 prot_P56761 [chloroplast] + 0.00342562 prot_P56779 [chloroplast] + 0.00150243 prot_P56781 [chloroplast] + 0.0025454 prot_P56782 [chloroplast] + 0.00239724 prot_P56790 [chloroplast] + 0.00163125 prot_P60129 [chloroplast] + 0.00139477 prot_P61839 [chloroplast] + 0.00161446 prot_P62095 [chloroplast] + 0.00152104 prot_P62100 [chloroplast] + 0.00138054 prot_P62109 [chloroplast] + 0.00172321 prot_P62113 [chloroplast] => O2, oxygen [chloroplast] + 4 H+, proton [thylakoidLumen] + 2 Plastoquinol-9 [chloroplast] | several | 1.10.3.9 | ATTanz_1_CG10040 and ATTanz_1_CG10500 and ATTanz_1_CG11350 and ATTanz_1_CG11360 and ATTanz_1_1G15490 and ATTanz_1_1G42390 and ATTanz_1_1G59910 and ATTanz_1_1G70640 and ATTanz_1_2G14190 and ATTanz_1_2G29960 and ATTanz_1_3G30260 and ATTanz_1_4G14150 and ATTanz_1_5G66040 and AtCg00070 and AtCg00080 and AtCg00220 and AtCg00270 and AtCg00300 and AtCg00550 and AtCg00560 and AtCg00570 and AtCg00580 and AtCg00690 and AtCg00700 | -
photosystem II | 2 H2O, water [chloroplast] + 4 H+, proton [chloroplast] + 4 Photon [chloroplast] + 2 Plastoquinone-9 [chloroplast] + 0.00847227 prot_G00024 [chloroplast] + 0.00585607 prot_G00137 [chloroplast] + 0.00852701 prot_G00232 [chloroplast] + 0.0043989 prot_G00284 [chloroplast] + 0.00411388 prot_G00503 [chloroplast] + 0.00354605 prot_G00579 [chloroplast] + 0.00334461 prot_G00816 [chloroplast] + 0.00747528 prot_G01199 [chloroplast] + 0.0106338 prot_G01365 [chloroplast] + 0.0266649 prot_G01619 [chloroplast] + 0.0033811 prot_G01664 [chloroplast] + 0.0118793 prot_G01726 [chloroplast] + 0.0170967 prot_G01731 [chloroplast] + 0.0144323 prot_P56761 [chloroplast] + 0.00342562 prot_P56779 [chloroplast] + 0.00150243 prot_P56781 [chloroplast] + 0.0025454 prot_P56782 [chloroplast] + 0.00239724 prot_P56790 [chloroplast] + 0.00163125 prot_P60129 [chloroplast] + 0.00139477 prot_P61839 [chloroplast] + 0.00161446 prot_P62095 [chloroplast] + 0.00152104 prot_P62100 [chloroplast] + 0.00138054 prot_P62109 [chloroplast] + 0.00172321 prot_P62113 [chloroplast] => O2, oxygen [chloroplast] + 4 H+, proton [thylakoidLumen] + 2 Plastoquinol-9 [chloroplast] | several | 1.10.3.9 | ATTanz_1_CG10040 and ATTanz_1_CG10500 and ATTanz_1_CG11260 and ATTanz_1_CG11450 and ATTanz_1_1G15490 and ATTanz_1_1G42390 and ATTanz_1_1G59910 and ATTanz_1_1G70640 and ATTanz_1_2G14190 and ATTanz_1_2G29960 and ATTanz_1_3G30260 and ATTanz_1_4G14150 and ATTanz_1_5G66040 and AtCg00070 and AtCg00080 and AtCg00220 and AtCg00270 and AtCg00300 and AtCg00550 and AtCg00560 and AtCg00570 and AtCg00580 and AtCg00690 and AtCg00700 | -
photosystem II | 2 H2O, water [chloroplast] + 4 H+, proton [chloroplast] + 4 Photon [chloroplast] + 2 Plastoquinone-9 [chloroplast] + 0.00847227 prot_G00024 [chloroplast] + 0.00585607 prot_G00137 [chloroplast] + 0.00852701 prot_G00232 [chloroplast] + 0.0043989 prot_G00284 [chloroplast] + 0.00411388 prot_G00503 [chloroplast] + 0.00354605 prot_G00579 [chloroplast] + 0.00334461 prot_G00816 [chloroplast] + 0.00747528 prot_G01199 [chloroplast] + 0.0106338 prot_G01365 [chloroplast] + 0.0266649 prot_G01619 [chloroplast] + 0.0170967 prot_G01673 [chloroplast] + 0.0033811 prot_G01722 [chloroplast] + 0.0118793 prot_G01726 [chloroplast] + 0.0144323 prot_P56761 [chloroplast] + 0.00342562 prot_P56779 [chloroplast] + 0.00150243 prot_P56781 [chloroplast] + 0.0025454 prot_P56782 [chloroplast] + 0.00239724 prot_P56790 [chloroplast] + 0.00163125 prot_P60129 [chloroplast] + 0.00139477 prot_P61839 [chloroplast] + 0.00161446 prot_P62095 [chloroplast] + 0.00152104 prot_P62100 [chloroplast] + 0.00138054 prot_P62109 [chloroplast] + 0.00172321 prot_P62113 [chloroplast] => O2, oxygen [chloroplast] + 4 H+, proton [thylakoidLumen] + 2 Plastoquinol-9 [chloroplast] | several | 1.10.3.9 | ATTanz_1_CG10040 and ATTanz_1_CG10500 and ATTanz_1_CG11250 and ATTanz_1_CG11460 and ATTanz_1_1G15490 and ATTanz_1_1G42390 and ATTanz_1_1G59910 and ATTanz_1_1G70640 and ATTanz_1_2G14190 and ATTanz_1_2G29960 and ATTanz_1_3G30260 and ATTanz_1_4G14150 and ATTanz_1_5G66040 and AtCg00070 and AtCg00080 and AtCg00220 and AtCg00270 and AtCg00300 and AtCg00550 and AtCg00560 and AtCg00570 and AtCg00580 and AtCg00690 and AtCg00700 | -
photosystem II | 2 H2O, water [chloroplast] + 4 H+, proton [chloroplast] + 4 Photon [chloroplast] + 2 Plastoquinone-9 [chloroplast] + 0.00847227 prot_G00024 [chloroplast] + 0.00585607 prot_G00137 [chloroplast] + 0.00852701 prot_G00232 [chloroplast] + 0.0043989 prot_G00284 [chloroplast] + 0.00411388 prot_G00503 [chloroplast] + 0.00354605 prot_G00579 [chloroplast] + 0.00334461 prot_G00816 [chloroplast] + 0.00747528 prot_G01199 [chloroplast] + 0.0106338 prot_G01365 [chloroplast] + 0.0106965 prot_G01588 [chloroplast] + 0.0033811 prot_G01636 [chloroplast] + 0.0170967 prot_G01673 [chloroplast] + 0.0266649 prot_G01696 [chloroplast] + 0.0144323 prot_P56761 [chloroplast] + 0.00342562 prot_P56779 [chloroplast] + 0.00150243 prot_P56781 [chloroplast] + 0.0025454 prot_P56782 [chloroplast] + 0.00239724 prot_P56790 [chloroplast] + 0.00163125 prot_P60129 [chloroplast] + 0.00139477 prot_P61839 [chloroplast] + 0.00161446 prot_P62095 [chloroplast] + 0.00152104 prot_P62100 [chloroplast] + 0.00138054 prot_P62109 [chloroplast] + 0.00172321 prot_P62113 [chloroplast] => O2, oxygen [chloroplast] + 4 H+, proton [thylakoidLumen] + 2 Plastoquinol-9 [chloroplast] | several | 1.10.3.9 | ATTanz_1_CG10360 and ATTanz_1_CG10590 and ATTanz_1_CG11040 and ATTanz_1_CG11250 and ATTanz_1_1G15490 and ATTanz_1_1G42390 and ATTanz_1_1G59910 and ATTanz_1_1G70640 and ATTanz_1_2G14190 and ATTanz_1_2G29960 and ATTanz_1_3G30260 and ATTanz_1_4G14150 and ATTanz_1_5G66040 and AtCg00070 and AtCg00080 and AtCg00220 and AtCg00270 and AtCg00300 and AtCg00550 and AtCg00560 and AtCg00570 and AtCg00580 and AtCg00690 and AtCg00700 | -
photosystem II | 2 H2O, water [chloroplast] + 4 H+, proton [chloroplast] + 4 Photon [chloroplast] + 2 Plastoquinone-9 [chloroplast] + 0.00847227 prot_G00024 [chloroplast] + 0.00585607 prot_G00137 [chloroplast] + 0.00852701 prot_G00232 [chloroplast] + 0.0043989 prot_G00284 [chloroplast] + 0.00411388 prot_G00503 [chloroplast] + 0.00354605 prot_G00579 [chloroplast] + 0.00334461 prot_G00816 [chloroplast] + 0.00721216 prot_G01079 [chloroplast] + 0.0106338 prot_G01365 [chloroplast] + 0.0033811 prot_G01568 [chloroplast] + 0.0170967 prot_G01601 [chloroplast] + 0.0266649 prot_G01698 [chloroplast] + 0.0118793 prot_G01761 [chloroplast] + 0.0144323 prot_P56761 [chloroplast] + 0.00342562 prot_P56779 [chloroplast] + 0.00150243 prot_P56781 [chloroplast] + 0.0025454 prot_P56782 [chloroplast] + 0.00239724 prot_P56790 [chloroplast] + 0.00163125 prot_P60129 [chloroplast] + 0.00139477 prot_P61839 [chloroplast] + 0.00161446 prot_P62095 [chloroplast] + 0.00152104 prot_P62100 [chloroplast] + 0.00138054 prot_P62109 [chloroplast] + 0.00172321 prot_P62113 [chloroplast] => O2, oxygen [chloroplast] + 4 H+, proton [thylakoidLumen] + 2 Plastoquinol-9 [chloroplast] | several | 1.10.3.9 | ATTanz_1_CG10540 and ATTanz_1_CG10940 and ATTanz_1_CG11030 and ATTanz_1_CG12230 and ATTanz_1_1G15490 and ATTanz_1_1G42390 and ATTanz_1_1G59910 and ATTanz_1_1G70640 and ATTanz_1_2G14190 and ATTanz_1_2G29960 and ATTanz_1_3G30260 and ATTanz_1_4G28350 and ATTanz_1_5G66040 and AtCg00070 and AtCg00080 and AtCg00220 and AtCg00270 and AtCg00300 and AtCg00550 and AtCg00560 and AtCg00570 and AtCg00580 and AtCg00690 and AtCg00700 | -
photosystem II | 2 H2O, water [chloroplast] + 4 H+, proton [chloroplast] + 4 Photon [chloroplast] + 2 Plastoquinone-9 [chloroplast] + 0.00847227 prot_G00024 [chloroplast] + 0.00585607 prot_G00137 [chloroplast] + 0.00852701 prot_G00232 [chloroplast] + 0.0043989 prot_G00284 [chloroplast] + 0.00411388 prot_G00503 [chloroplast] + 0.00354605 prot_G00579 [chloroplast] + 0.00334461 prot_G00816 [chloroplast] + 0.00747528 prot_G01199 [chloroplast] + 0.0106338 prot_G01365 [chloroplast] + 0.0106965 prot_G01588 [chloroplast] + 0.0170967 prot_G01601 [chloroplast] + 0.0033811 prot_G01664 [chloroplast] + 0.0266649 prot_G01696 [chloroplast] + 0.0144323 prot_P56761 [chloroplast] + 0.00342562 prot_P56779 [chloroplast] + 0.00150243 prot_P56781 [chloroplast] + 0.0025454 prot_P56782 [chloroplast] + 0.00239724 prot_P56790 [chloroplast] + 0.00163125 prot_P60129 [chloroplast] + 0.00139477 prot_P61839 [chloroplast] + 0.00161446 prot_P62095 [chloroplast] + 0.00152104 prot_P62100 [chloroplast] + 0.00138054 prot_P62109 [chloroplast] + 0.00172321 prot_P62113 [chloroplast] => O2, oxygen [chloroplast] + 4 H+, proton [thylakoidLumen] + 2 Plastoquinol-9 [chloroplast] | several | 1.10.3.9 | ATTanz_1_CG10360 and ATTanz_1_CG10590 and ATTanz_1_CG11030 and ATTanz_1_CG11260 and ATTanz_1_1G15490 and ATTanz_1_1G42390 and ATTanz_1_1G59910 and ATTanz_1_1G70640 and ATTanz_1_2G14190 and ATTanz_1_2G29960 and ATTanz_1_3G30260 and ATTanz_1_4G14150 and ATTanz_1_5G66040 and AtCg00070 and AtCg00080 and AtCg00220 and AtCg00270 and AtCg00300 and AtCg00550 and AtCg00560 and AtCg00570 and AtCg00580 and AtCg00690 and AtCg00700 | -
photosystem II | 2 H2O, water [chloroplast] + 4 H+, proton [chloroplast] + 4 Photon [chloroplast] + 2 Plastoquinone-9 [chloroplast] + 0.00847227 prot_G00024 [chloroplast] + 0.00585607 prot_G00137 [chloroplast] + 0.00852701 prot_G00232 [chloroplast] + 0.0043989 prot_G00284 [chloroplast] + 0.00411388 prot_G00503 [chloroplast] + 0.00354605 prot_G00579 [chloroplast] + 0.00334461 prot_G00816 [chloroplast] + 0.00747528 prot_G01199 [chloroplast] + 0.0106338 prot_G01365 [chloroplast] + 0.0033811 prot_G01568 [chloroplast] + 0.0106965 prot_G01588 [chloroplast] + 0.0266649 prot_G01696 [chloroplast] + 0.0167511 prot_G01767 [chloroplast] + 0.0144323 prot_P56761 [chloroplast] + 0.00342562 prot_P56779 [chloroplast] + 0.00150243 prot_P56781 [chloroplast] + 0.0025454 prot_P56782 [chloroplast] + 0.00239724 prot_P56790 [chloroplast] + 0.00163125 prot_P60129 [chloroplast] + 0.00139477 prot_P61839 [chloroplast] + 0.00161446 prot_P62095 [chloroplast] + 0.00152104 prot_P62100 [chloroplast] + 0.00138054 prot_P62109 [chloroplast] + 0.00172321 prot_P62113 [chloroplast] => O2, oxygen [chloroplast] + 4 H+, proton [thylakoidLumen] + 2 Plastoquinol-9 [chloroplast] | several | 1.10.3.9 | ATTanz_1_CG10360 and ATTanz_1_CG10590 and ATTanz_1_CG10940 and ATTanz_1_CG11350 and ATTanz_1_1G15490 and ATTanz_1_1G42390 and ATTanz_1_1G59910 and ATTanz_1_1G70640 and ATTanz_1_2G14190 and ATTanz_1_2G29960 and ATTanz_1_3G30260 and ATTanz_1_4G14150 and ATTanz_1_5G66040 and AtCg00070 and AtCg00080 and AtCg00220 and AtCg00270 and AtCg00300 and AtCg00550 and AtCg00560 and AtCg00570 and AtCg00580 and AtCg00690 and AtCg00700 | -
photosystem II | 2 H2O, water [chloroplast] + 4 H+, proton [chloroplast] + 4 Photon [chloroplast] + 2 Plastoquinone-9 [chloroplast] + 0.00847227 prot_G00024 [chloroplast] + 0.00585607 prot_G00137 [chloroplast] + 0.00852701 prot_G00232 [chloroplast] + 0.0043989 prot_G00284 [chloroplast] + 0.00411388 prot_G00503 [chloroplast] + 0.00354605 prot_G00579 [chloroplast] + 0.00334461 prot_G00816 [chloroplast] + 0.00747528 prot_G01199 [chloroplast] + 0.0106338 prot_G01365 [chloroplast] + 0.0106965 prot_G01588 [chloroplast] + 0.0170967 prot_G01639 [chloroplast] + 0.0266649 prot_G01696 [chloroplast] + 0.0033811 prot_G01765 [chloroplast] + 0.0144323 prot_P56761 [chloroplast] + 0.00342562 prot_P56779 [chloroplast] + 0.00150243 prot_P56781 [chloroplast] + 0.0025454 prot_P56782 [chloroplast] + 0.00239724 prot_P56790 [chloroplast] + 0.00163125 prot_P60129 [chloroplast] + 0.00139477 prot_P61839 [chloroplast] + 0.00161446 prot_P62095 [chloroplast] + 0.00152104 prot_P62100 [chloroplast] + 0.00138054 prot_P62109 [chloroplast] + 0.00172321 prot_P62113 [chloroplast] => O2, oxygen [chloroplast] + 4 H+, proton [thylakoidLumen] + 2 Plastoquinol-9 [chloroplast] | several | 1.10.3.9 | ATTanz_1_CG10360 and ATTanz_1_CG10590 and ATTanz_1_CG10930 and ATTanz_1_CG11360 and ATTanz_1_1G15490 and ATTanz_1_1G42390 and ATTanz_1_1G59910 and ATTanz_1_1G70640 and ATTanz_1_2G14190 and ATTanz_1_2G29960 and ATTanz_1_3G30260 and ATTanz_1_4G14150 and ATTanz_1_5G66040 and AtCg00070 and AtCg00080 and AtCg00220 and AtCg00270 and AtCg00300 and AtCg00550 and AtCg00560 and AtCg00570 and AtCg00580 and AtCg00690 and AtCg00700 | -

Subsystem: Lightreactions